Tyrosine metabolism in Bacteroides ihuae
Subsystem of 1852362.3 (emmamglass/ProbioticsAndWomensHealth), a genome-scale metabolic model of Bacteroides ihuae. It holds 4 reactions and 2 genes.
The model file names no subsystems; reactions are grouped by the subsystem or pathway that their identifiers have in BiGG, VMH, KEGG or MetaCyc, so a group may be only a fragment of its pathway.
Identifiers like bfb:VU15_18020 are KEGG genes, often of other species, which seem to stand in for this genome's matching genes.

1. 3-Fumarylpyruvate Fumarylhydrolase (rxn00801_c), EC 3.7.1.-, 3.7.1.20, 3.7.1.5
   3-Fumarylpyruvate + H2O => Pyruvate + H+ + Fumarate  (cytosol)
   Genes: bfb:VU15_18020

2. 3-Hydroxyphenylacetate,NADH:oxygen oxidoreductase (3-hydroxylating) (rxn02363_c), EC 1.14.13.3, 1.14.14.9
   3-Hydroxyphenylacetate + NADH + O2 + H+ => Homoprotocatechuate + H2O + NAD  (cytosol)
   Genes: psil:PMA3_18105

3. 4-Hydroxyphenylpyruvate:oxygen oxidoreductase (decarboxylating) (rxn00033_c), EC 1.2.3.13
   2 p-hydroxyphenylpyruvate + O2 => 2 4-Hydroxyphenylacetate + 2 CO2  (cytosol)

4. 4-hydroxyphenylacetate,NADH:oxygen oxidoreductase (3-hydroxylating) (rxn01945_c), EC 1.14.13.3, 1.14.14.9
   4-Hydroxyphenylacetate + NADH + O2 + H+ => Homoprotocatechuate + H2O + NAD  (cytosol)
   Genes: psil:PMA3_18105

Genes: bfb:VU15_18020, psil:PMA3_18105